Pathway: Nucleotide metabolism - Limosilactobacillus reuteri subsp. reuteri JCM 1112
KEGG pathway lrf01232
Organism: Limosilactobacillus reuteri subsp. reuteri JCM 1112 (Prokaryotes > Bacteria > Bacilli > Limosilactobacillus)
The steps and any description are KEGG's general ones. This genome's genes are matched to them by orthology.
Class: Pathway map

Deoxyribonucleotide biosynthesis, ADP/GDP/CDP/UDP => dATP/dGTP/dCTP/dUTP (module M00053, complete in this genome)
1) ADP => dADP. dADP + Thioredoxin disulfide + H2O <=> Thioredoxin + ADP (R02017, EC 1.17.4.1). Catalysed by ribonucleoside-diphosphate reductase alpha chain: LAR_0312; ribonucleoside-diphosphate reductase beta chain: LAR_0311.
2) dADP <=> dATP. ATP + dADP <=> ADP + dATP (R01137, EC 2.7.4.6). Catalysed by nucleoside-diphosphate kinase: LAR_0192.
3) New starting compound: GDP => dGDP. dGDP + Thioredoxin disulfide + H2O <=> GDP + Thioredoxin (R02019, EC 1.17.4.1). Catalysed by ribonucleoside-diphosphate reductase alpha chain: LAR_0312; ribonucleoside-diphosphate reductase beta chain: LAR_0311.
4) dGDP <=> dGTP. ATP + dGDP <=> ADP + dGTP (R01857, EC 2.7.4.6). Catalysed by nucleoside-diphosphate kinase: LAR_0192.
5) New starting compound: CDP => dCDP. dCDP + Thioredoxin disulfide + H2O <=> Thioredoxin + CDP (R02024, EC 1.17.4.1). Catalysed by ribonucleoside-diphosphate reductase alpha chain: LAR_0312; ribonucleoside-diphosphate reductase beta chain: LAR_0311.
6) dCDP <=> dCTP. ATP + dCDP <=> ADP + dCTP (R02326, EC 2.7.4.6). Catalysed by nucleoside-diphosphate kinase: LAR_0192.
7) New starting compound: UDP <=> dUDP. dUDP + Thioredoxin disulfide + H2O <=> Thioredoxin + UDP (R02018, EC 1.17.4.1). Catalysed by ribonucleoside-diphosphate reductase alpha chain: LAR_0312; ribonucleoside-diphosphate reductase beta chain: LAR_0311.
8) dUDP <=> dUTP. ATP + dUDP <=> ADP + dUTP (R02331, EC 2.7.4.6). Catalysed by nucleoside-diphosphate kinase: LAR_0192.

Pyrimidine deoxyribonucleotide biosynthesis, UDP => dTTP (module M00938, complete in this genome)
1) UDP <=> dUDP. Reaction R02018 (LAR_0312, LAR_0311), as in step 7 of module M00053.
2) dUDP <=> dUTP. Reaction R02331 (LAR_0192), as in step 8 of module M00053.
3) dUTP => dUMP. dUTP + H2O <=> dUMP + Diphosphate (R02100, EC 3.6.1.23). Catalysed by dUTP diphosphatase: LAR_0288.
4) dUMP => dTMP. dUMP + 5,10-Methylenetetrahydrofolate <=> Dihydrofolate + dTMP (R02101, EC 2.1.1.45). Catalysed by thymidylate synthase: LAR_0739.
5) dTMP => dTDP. ATP + dTMP <=> ADP + dTDP (R02094, EC 2.7.4.9). Catalysed by dTMP kinase: LAR_0319.
6) dTDP <=> dTTP. ATP + dTDP <=> ADP + dTTP (R02093, EC 2.7.4.6). Catalysed by nucleoside-diphosphate kinase: LAR_0192.

Guanine ribonucleotide biosynthesis, IMP => GDP,GTP (module M00050, complete in this genome)
1) IMP => Xanthosine 5'-phosphate. IMP + NAD+ + H2O <=> Xanthosine 5'-phosphate + NADH + H+ (R01130, EC 1.1.1.205). Catalysed by IMP dehydrogenase: LAR_0110.
2) Xanthosine 5'-phosphate => GMP. ATP + Xanthosine 5'-phosphate + Ammonia <=> AMP + Diphosphate + GMP (R01230, EC 6.3.5.2). Catalysed by GMP synthase (glutamine-hydrolysing): LAR_1510. Alternatively: ATP + Xanthosine 5'-phosphate + L-Glutamine + H2O <=> AMP + Diphosphate + GMP + L-Glutamate (R01231, EC 6.3.5.2). Catalysed by GMP synthase (glutamine-hydrolysing): LAR_1510.
3) GMP <=> GDP. ATP + GMP <=> ADP + GDP (R00332, EC 2.7.4.8). Catalysed by guanylate kinase: LAR_1109, LAR_1529.
4) GDP <=> GTP. ATP + GDP <=> ADP + GTP (R00330, EC 2.7.4.6). Catalysed by nucleoside-diphosphate kinase: LAR_0192.

Pyrimidine ribonucleotide biosynthesis, UMP => UDP/UTP,CDP/CTP (module M00052, complete in this genome)
1) UMP <=> UDP. ATP + UMP <=> ADP + UDP (R00158, EC 2.7.4.22). Catalysed by uridylate kinase: LAR_0659.
2) UDP <=> UTP. ATP + UDP <=> ADP + UTP (R00156, EC 2.7.4.6). Catalysed by nucleoside-diphosphate kinase: LAR_0192.
3) UTP => CTP. ATP + UTP + Ammonia <=> ADP + Orthophosphate + CTP (R00571, EC 6.3.4.2). Catalysed by CTP synthase: LAR_0221. Alternatively: ATP + UTP + L-Glutamine + H2O <=> ADP + Orthophosphate + CTP + L-Glutamate (R00573, EC 6.3.4.2). Catalysed by CTP synthase: LAR_0221.
4) CTP <=> CDP. ATP + CDP <=> ADP + CTP (R00570, EC 2.7.4.6). Catalysed by nucleoside-diphosphate kinase: LAR_0192.

Adenine ribonucleotide biosynthesis, IMP => ADP,ATP (module M00049, complete in this genome)
1) IMP => N6-(1,2-Dicarboxyethyl)-AMP. GTP + IMP + L-Aspartate <=> GDP + Orthophosphate + N6-(1,2-Dicarboxyethyl)-AMP (R01135, EC 6.3.4.4). Catalysed by adenylosuccinate synthase: LAR_0066.
2) N6-(1,2-Dicarboxyethyl)-AMP => AMP. N6-(1,2-Dicarboxyethyl)-AMP <=> Fumarate + AMP (R01083, EC 4.3.2.2). Catalysed by adenylosuccinate lyase: LAR_0130.
3) AMP <=> ADP. ATP + AMP <=> 2 ADP (R00127, EC 2.7.4.3). Catalysed by adenylate kinase: LAR_1373.
4) ADP <=> ATP. ATP + NDP <=> ADP + Nucleoside triphosphate (R00331, EC 2.7.4.6). Catalysed by nucleoside-diphosphate kinase: LAR_0192.

Guanine ribonucleotide degradation, GMP => Urate (module M00959, partly present)
1) GMP => Guanosine. GMP + H2O <=> Guanosine + Orthophosphate (R01227, EC 3.1.3.5). Catalysed by 5'-nucleotidase: LAR_0983.
2) Guanosine <=> Guanine. Guanosine + Orthophosphate <=> Guanine + alpha-D-Ribose 1-phosphate (R02147, EC 2.4.2.1). Catalysed by purine-nucleoside phosphorylase: LAR_0108.
3) Guanine => Xanthine. Reaction R01676. No gene is listed for this step.
4) Xanthine => Urate. Reaction R02103 or R02107. No gene is listed for this step.

Further reactions
* IMP => Inosine. IMP + H2O <=> Inosine + Orthophosphate (R01126, EC 3.1.3.5). Catalysed by 5'-nucleotidase: LAR_0983.
* AMP => Adenosine. AMP + H2O <=> Adenosine + Orthophosphate (R00183, EC 3.1.3.5). Catalysed by 5'-nucleotidase: LAR_0983.
* Inosine <=> Hypoxanthine. Inosine + Orthophosphate <=> Hypoxanthine + alpha-D-Ribose 1-phosphate (R01863, EC 2.4.2.1). Catalysed by purine-nucleoside phosphorylase: LAR_0108.
* Hypoxanthine => IMP. IMP + Diphosphate <=> Hypoxanthine + 5-Phospho-alpha-D-ribose 1-diphosphate (R01132, EC 2.4.2.8). Catalysed by hypoxanthine phosphoribosyltransferase: LAR_0256, LAR_1802.
* GMP => IMP. IMP + Ammonia + NADP+ <=> GMP + NADPH + H+ (R01134, EC 1.7.1.7). Catalysed by GMP reductase: LAR_0065.
* dGMP => Deoxyguanosine. dGMP + H2O <=> Deoxyguanosine + Orthophosphate (R01968, EC 3.1.3.5). Catalysed by 5'-nucleotidase: LAR_0983.
* Deoxyguanosine <=> Guanine. Deoxyguanosine + Orthophosphate <=> Guanine + 2-Deoxy-D-ribose 1-phosphate (R01969, EC 2.4.2.1). Catalysed by purine-nucleoside phosphorylase: LAR_0108.
* Guanine => GMP. GMP + Diphosphate <=> Guanine + 5-Phospho-alpha-D-ribose 1-diphosphate (R01229, EC 2.4.2.22, 2.4.2.8). Catalysed by hypoxanthine phosphoribosyltransferase: LAR_0256, LAR_1802; xanthine phosphoribosyltransferase: LAR_1358.
* dGMP <=> dGDP. ATP + dGMP <=> ADP + dGDP (R02090, EC 2.7.4.8). Catalysed by guanylate kinase: LAR_1109, LAR_1529.
* Cytosine => Uracil. Cytosine + H2O <=> Uracil + Ammonia (R00974, EC 3.5.4.1). Catalysed by cytosine/creatinine deaminase: LAR_0248.
* Uracil => UMP. UMP + Diphosphate <=> Uracil + 5-Phospho-alpha-D-ribose 1-diphosphate (R00966, EC 2.4.2.9). Catalysed by uracil phosphoribosyltransferase: LAR_0446; pyrimidine operon attenuation protein / uracil phosphoribosyltransferase: LAR_0068.
* UMP => Uridine. UMP + H2O <=> Uridine + Orthophosphate (R00963, EC 3.1.3.5). Catalysed by 5'-nucleotidase: LAR_0983.
* Uridine => UMP. ATP + Uridine <=> ADP + UMP (R00964, EC 2.7.1.48). Catalysed by uridine kinase: LAR_1148.
* Uridine => UMP. GTP + Uridine <=> GDP + UMP (R00968, EC 2.7.1.48). Catalysed by uridine kinase: LAR_1148.
* Uridine => Uracil. Uridine + H2O <=> Uracil + D-Ribose (R01080, EC 3.2.2.3, 3.2.2.8). Catalysed by pyrimidine-specific ribonucleoside hydrolase: LAR_0823.
* Uridine <=> Uracil. Uridine + Orthophosphate <=> Uracil + alpha-D-Ribose 1-phosphate (R01876, EC 2.4.2.2). Catalysed by pyrimidine-nucleoside phosphorylase: LAR_0107.
* CMP => Cytidine. CMP + H2O <=> Cytidine + Orthophosphate (R00511, EC 3.1.3.5). Catalysed by 5'-nucleotidase: LAR_0983.
* Cytidine => CMP. ATP + Cytidine <=> ADP + CMP (R00513, EC 2.7.1.48). Catalysed by uridine kinase: LAR_1148.
* CMP <=> CDP. ATP + CMP <=> ADP + CDP (R00512, EC 2.7.4.25). Catalysed by CMP/dCMP kinase: LAR_0732.
* Cytidine => CMP. GTP + Cytidine <=> GDP + CMP (R00517, EC 2.7.1.48). Catalysed by uridine kinase: LAR_1148.
* Cytidine => Cytosine. Cytidine + H2O <=> Cytosine + D-Ribose (R02137, EC 3.2.2.8). Catalysed by pyrimidine-specific ribonucleoside hydrolase: LAR_0823.
* Cytidine <=> Cytosine. Cytidine + Orthophosphate <=> Cytosine + alpha-D-Ribose 1-phosphate (R02296, EC 2.4.2.2). Catalysed by pyrimidine-nucleoside phosphorylase: LAR_0107.
* dCMP => dUMP. dCMP + H2O <=> dUMP + Ammonia (R01663, EC 3.5.4.12). Catalysed by dCMP deaminase: LAR_0621.
* dUMP => dUDP. ATP + dUMP <=> ADP + dUDP (R02098, EC 2.7.4.9). Catalysed by dTMP kinase: LAR_0319.
* dUMP => Deoxyuridine. dUMP + H2O <=> Deoxyuridine + Orthophosphate (R02102, EC 3.1.3.5). Catalysed by 5'-nucleotidase: LAR_0983.
* Deoxyuridine => dUMP. ATP + Deoxyuridine <=> ADP + dUMP (R02099, EC 2.7.1.21). Catalysed by thymidine kinase: LAR_0441.
* dCMP => Deoxycytidine. dCMP + H2O <=> Deoxycytidine + Orthophosphate (R01664, EC 3.1.3.5). Catalysed by 5'-nucleotidase: LAR_0983.
* dCMP <=> dCDP. ATP + dCMP <=> ADP + dCDP (R01665, EC 2.7.4.25). Catalysed by CMP/dCMP kinase: LAR_0732.
* dTMP => Thymidine. dTMP + H2O <=> Thymidine + Orthophosphate (R01569, EC 3.1.3.5). Catalysed by 5'-nucleotidase: LAR_0983.
* Thymidine => dTMP. ATP + Thymidine <=> ADP + dTMP (R01567, EC 2.7.1.21). Catalysed by thymidine kinase: LAR_0441.
* Thymidine <=> Thymine. Thymidine + Orthophosphate <=> Thymine + 2-Deoxy-D-ribose 1-phosphate (R01570, EC 2.4.2.2). Catalysed by pyrimidine-nucleoside phosphorylase: LAR_0107.
* Adenosine <=> Adenine. Adenosine + Orthophosphate <=> Adenine + alpha-D-Ribose 1-phosphate (R01561, EC 2.4.2.1). Catalysed by purine-nucleoside phosphorylase: LAR_0108.
* Xanthine => Xanthosine 5'-phosphate. Xanthosine 5'-phosphate + Diphosphate <=> Xanthine + 5-Phospho-alpha-D-ribose 1-diphosphate (R02142, EC 2.4.2.22, 2.4.2.8). Catalysed by hypoxanthine phosphoribosyltransferase: LAR_0256, LAR_1802; xanthine phosphoribosyltransferase: LAR_1358.
* Xanthosine 5'-phosphate => Xanthosine. Xanthosine 5'-phosphate + H2O <=> Xanthosine + Orthophosphate (R02719, EC 3.1.3.5). Catalysed by 5'-nucleotidase: LAR_0983.
* Xanthosine <=> Xanthine. Xanthosine + Orthophosphate <=> Xanthine + alpha-D-Ribose 1-phosphate (R02297, EC 2.4.2.1). Catalysed by purine-nucleoside phosphorylase: LAR_0108.
* ATP => dATP. ATP + Formate <=> dATP + CO2 + H2O (R11634, EC 1.1.98.6). Catalysed by ribonucleoside-triphosphate reductase (formate): LAR_1249.
* GTP => dGTP. GTP + Formate <=> dGTP + CO2 + H2O (R11633, EC 1.1.98.6). Catalysed by ribonucleoside-triphosphate reductase (formate): LAR_1249.
* UTP => dUTP. UTP + Formate <=> dUTP + CO2 + H2O (R11635, EC 1.1.98.6). Catalysed by ribonucleoside-triphosphate reductase (formate): LAR_1249.
* CTP => dCTP. CTP + Formate <=> dCTP + CO2 + H2O (R11636, EC 1.1.98.6). Catalysed by ribonucleoside-triphosphate reductase (formate): LAR_1249.
* XTP => Xanthosine 5'-phosphate. XTP + H2O <=> Xanthosine 5'-phosphate + Diphosphate (R02720, EC 3.6.1.66). Catalysed by XTP/dITP diphosphohydrolase: LAR_0528, LAR_1209.
* dIDP <=> dITP. ATP + dIDP <=> ADP + dITP (R03530, EC 2.7.4.6). Catalysed by nucleoside-diphosphate kinase: LAR_0192.
* dITP => 2'-Deoxyinosine 5'-phosphate. dITP + H2O <=> 2'-Deoxyinosine 5'-phosphate + Diphosphate (R03531, EC 3.6.1.66). Catalysed by XTP/dITP diphosphohydrolase: LAR_0528, LAR_1209.
* 2'-Deoxyinosine 5'-phosphate => Deoxyinosine. 2'-Deoxyinosine 5'-phosphate + H2O <=> Deoxyinosine + Orthophosphate (R12958, EC 3.1.3.5). Catalysed by 5'-nucleotidase: LAR_0983.
* Deoxyinosine <=> Hypoxanthine. Deoxyinosine + Orthophosphate <=> Hypoxanthine + 2-Deoxy-D-ribose 1-phosphate (R02748, EC 2.4.2.1). Catalysed by purine-nucleoside phosphorylase: LAR_0108.
* IDP <=> ITP. ATP + IDP <=> ADP + ITP (R00722, EC 2.7.4.6). Catalysed by nucleoside-diphosphate kinase: LAR_0192.
* dAMP <=> dADP. ATP + dAMP <=> ADP + dADP (R01547, EC 2.7.4.3). Catalysed by adenylate kinase: LAR_1373.
* dAMP => Deoxyadenosine. dAMP + H2O <=> Deoxyadenosine + Orthophosphate (R02088, EC 3.1.3.5). Catalysed by 5'-nucleotidase: LAR_0983.
* Deoxyadenosine <=> Adenine. Deoxyadenosine + Orthophosphate <=> Adenine + 2-Deoxy-D-ribose 1-phosphate (R02557, EC 2.4.2.1). Catalysed by purine-nucleoside phosphorylase: LAR_0108.

Modules complete in this genome
* Adenine ribonucleotide biosynthesis, IMP => ADP,ATP (M00049)
* Guanine ribonucleotide biosynthesis, IMP => GDP,GTP (M00050)
* Pyrimidine ribonucleotide biosynthesis, UMP => UDP/UTP,CDP/CTP (M00052)
* Deoxyribonucleotide biosynthesis, ADP/GDP/CDP/UDP => dATP/dGTP/dCTP/dUTP (M00053)
* Pyrimidine deoxyribonucleotide biosynthesis, UDP => dTTP (M00938)
